One subsystem of 1307428.4 (emmamglass/PATHGENN), a genome-scale metabolic model of Fusobacterium nucleatum subsp. nucleatum ChDC F316: 3 reactions and 4 genes.
The model file names no subsystems; reactions are grouped by the subsystem or pathway that their identifiers have in BiGG, VMH, KEGG or MetaCyc, so a group may be only a fragment of its pathway.
Gene identifiers with a prefix, such as fnu:FN1535, appear to be sequence matches in KEGG and can belong to other species.

- Hexanoyl-CoA + O2 => (2E)-Hexenoyl-CoA + H2O2 in the cytosol. Acyl-Coa Oxidase (EC 1.3.3.6), encoded by fnu:FN1535 or fnu:FN0783 or fnu:FN1424 or psyt:DSAG12_01122.
- Myristoyl-CoA + O2 => (2E)-Tetradecenoyl-CoA + H2O2 in the cytosol. Acyl-Coa Oxidase (EC 1.3.3.6), encoded by psyt:DSAG12_01122.
- O2 + Palmitoyl-CoA => (2E)-Hexadecenoyl-CoA + H2O2 in the cytosol. Acyl-Coa Oxidase (EC 1.3.3.6), encoded by psyt:DSAG12_01122.

Genes: fnu:FN1535, fnu:FN0783, fnu:FN1424, psyt:DSAG12_01122

Subsystem: fatty acid beta-oxidation II (peroxisome)